Protein export - Lacticaseibacillus rhamnosus Lc 705
KEGG pathway lrl03060
Organism: Lacticaseibacillus rhamnosus Lc 705 (Prokaryotes > Bacteria > Bacilli > Lacticaseibacillus)
Genes are placed on KEGG's reference pathway by orthology. The organism may not use every step.
Class: Genetic Information Processing > Folding, sorting and degradation

[Genes]
- secY (LC705_02469): Preprotein translocase secY subunit [K03076]
- secE (LC705_02290): Preprotein translocase, SecE subunit [K03073]
- secG (LC705_00993): Preprotein translocase, SecG subunit [K03075]
- yajC (LC705_00750): Preprotein translocase, YajC subunit [K03210]
- LC705_02683: Preprotein translocase subunit YajC [K03210]
- oxaA (LC705_01707): Preprotein translocase subunit YidC [K03217]
- spoIIIJ (LC705_02909): Stage III sporulation protein J [K03217]
- secA (LC705_00948): Protein translocase subunit secA [K03070; EC 7.4.2.8]
- secA (LC705_01138): Protein translocase subunit secA [K03070; EC 7.4.2.8]
- ffh (LC705_01625): Signal recognition particle protein [K03106; EC 3.6.5.4]
- ftsY (LC705_01630): cell division protein, signal recognition particle FtsY [K03110]
- spi (LC705_00283): Signal peptidase I [K03100; EC 3.4.21.89]
- lspA (LC705_01480): Lipoprotein signal peptidase [K03101; EC 3.4.23.36]
